glutathione-mediated detoxification I in an organism or community that the file does not name
Subsystem of Clostridium_sp_M62 (aitorres2/Analysis-of-Metabolic-Interactions-in-a-Synthetic-Consortium-Including-Butyrogenic-Gut-Microbes), a genome-scale metabolic model of an organism or community that the file does not name. It holds 7 reactions and 3 genes.

1. L-Cysteine hydrogen-sulfide-lyase (deaminating; pyruvate-forming) (rxn00566_c0), EC 4.4.1.13, 4.4.1.6, 4.4.1.8
   H2O + L-Cysteine -> H+ + Pyruvate + NH3 + H2S  (cytosol)
   Genes: contig_11_61739_62878 or contig_21_89334_88171 or contig_4_139240_138014

2. L-Cystine L-Cysteine-lyase (deaminating) (rxn01735_c0), EC 4.4.1.13, 4.4.1.6, 4.4.1.8
   H2O + L-Cystine <-> Pyruvate + NH3 + Thiocysteine  (cytosol)
   Genes: contig_11_61739_62878 or contig_21_89334_88171 or contig_4_139240_138014

3. Cystathionine L-homocysteine-lyase (deaminating) (rxn00950_c0), EC 4.4.1.13, 4.4.1.6, 4.4.1.8
   H2O + Cystathionine -> Pyruvate + NH3 + Homocysteine  (cytosol)
   Genes: contig_11_61739_62878 or contig_21_89334_88171 or contig_4_139240_138014

4. Selenocystathionine L-homocysteine-lyase (deaminating) (rxn03379_c0), EC 4.4.1.13, 4.4.1.6, 4.4.1.8
   H2O + Selenocystathionine -> Pyruvate + NH3 + Selenohomocysteine  (cytosol)
   Genes: contig_11_61739_62878 or contig_21_89334_88171 or contig_4_139240_138014

5. S-Alkyl-L-cysteine alkylthiol-lyase (deaminating) (rxn06282_c0), EC 4.4.1.13, 4.4.1.6, 4.4.1.8
   H2O + H+ + S-Alkyl-L-cysteine -> Pyruvate + NH3 + Alkyl thiol  (cytosol)
   Genes: contig_11_61739_62878 or contig_21_89334_88171 or contig_4_139240_138014

6. RS-CH2-CH(NH3+)COO- thiol-lyase (deaminating) (rxn06404_c0), EC 4.4.1.13, 4.4.1.6, 4.4.1.8
   H2O + H+ + S-Aryl-L-cysteine -> Pyruvate + NH3 + RSH  (cytosol)
   Genes: contig_11_61739_62878 or contig_21_89334_88171 or contig_4_139240_138014

7. L-cystathionine L-homocysteine-lyase (deaminating; pyruvate-forming) (rxn15166_c0), EC 4.4.1.13, 4.4.1.6, 4.4.1.8
   H2O + (2R)-2-azaniumyl-4-{[(2R)-2-azaniumyl-2-carboxylatoethyl]sulfanyl}butanoate -> Pyruvate + NH3 + Homocysteine  (cytosol)
   Genes: contig_11_61739_62878 or contig_21_89334_88171 or contig_4_139240_138014